One subsystem of filtered-Reactions.tbl (DriesClose/Validation-PaRMMoSaHN), a genome-scale metabolic model of an organism or community that the file does not name: 25 reactions and 6 genes.

- D-glucose-6-phosphate <=> D-fructose-6-phosphate in the cytosol. D-glucose-6-phosphate aldose-ketose-isomerase (EC 5.3.1.9), encoded by BCPNCO_13750. KEGG R00771; MetaNetX MNXR106678.
- ATP + D-fructose-6-phosphate => H+ + ADP + D-fructose-1,6-bisphosphate in the cytosol. ATP:D-fructose-6-phosphate 1-phosphotransferase (EC 2.7.1.11), encoded by BCPNCO_02825. KEGG R00756; MetaNetX MNXR106666.
- D-fructose-1,6-bisphosphate <=> Glycerone-phosphate + Glyceraldehyde3-phosphate in the cytosol. D-fructose-1,6-bisphosphate D-glyceraldehyde-3-phosphate-lyase (glycerone-phosphate-forming) (EC 4.1.2.13, 4.1.2.7), encoded by BCPNCO_04390 or BCPNCO_19440. KEGG R01068; MetaNetX MNXR99459.
- H+ + NADH + Glycerone-phosphate => NAD + Glycerol-3-phosphate in the cytosol. sn-Glycerol-3-phosphate:NAD+ 2-oxidoreductase (EC 1.1.1.8), encoded by BCPNCO_08840. KEGG R00842; MetaNetX MNXR99876.
- Sedoheptulose 1,7-bisphosphate <=> Glycerone-phosphate + D-Erythrose4-phosphate in the cytosol. Sedoheptulose 1,7-bisphosphate D-glyceraldehyde-3-phosphate-lyase (EC 4.1.2.13, 4.1.2.7), encoded by BCPNCO_04390 or BCPNCO_19440. KEGG R01829; MetaNetX MNXR99461.
- D-fructose-1-phosphate <=> Glycerone-phosphate + D-Glyceraldehyde in the cytosol. D-Fructose 1-phosphate D-glyceraldehyde-3-phosphate-lyase (EC 4.1.2.13, 4.1.2.7), encoded by BCPNCO_04390 or BCPNCO_19440. KEGG R02568; MetaNetX MNXR99460.
- 1,6-di-O-phosphonato-beta-D-fructofuranose <=> Glycerone-phosphate + Glyceraldehyde3-phosphate in the cytosol. beta-D-fructose-1,6-bisphosphate D-glyceraldehyde-3-phosphate-lyase (glycerone-phosphate-forming) (EC 4.1.2.13, 4.1.2.7), encoded by BCPNCO_04390 or BCPNCO_19440.
- CTP + D-fructose-6-phosphate => H+ + CDP + D-fructose-1,6-bisphosphate in the cytosol. CTP:D-fructose-6-phosphate 1-phosphotransferase (EC 2.7.1.11), encoded by BCPNCO_02825. KEGG R00767; MetaNetX MNXR106674.
- UTP + D-fructose-6-phosphate => H+ + UDP + D-fructose-1,6-bisphosphate in the cytosol. UTP:D-fructose-6-phosphate 1-phosphotransferase (EC 2.7.1.11), encoded by BCPNCO_02825. KEGG R00769; MetaNetX MNXR106676.
- ITP + D-fructose-6-phosphate => H+ + IDP + D-fructose-1,6-bisphosphate in the cytosol. ITP:D-fructose-6-phosphate 1-phosphotransferase (EC 2.7.1.11), encoded by BCPNCO_02825. KEGG R00770; MetaNetX MNXR106677.
- beta-D-Glucose 6-phosphate <=> D-fructose-6-phosphate in the cytosol. beta-D-Glucose 6-phosphate ketol-isomerase (EC 5.3.1.9), encoded by BCPNCO_13750.
- ATP + Sedoheptulose7-phosphate => H+ + ADP + Sedoheptulose 1,7-bisphosphate in the cytosol. ATP:Sedoheptulose 7-phosphate 1-phosphotransferase (EC 2.7.1.11), encoded by BCPNCO_02825. KEGG R01843; MetaNetX MNXR102510.
- CTP + Sedoheptulose7-phosphate => H+ + CDP + Sedoheptulose 1,7-bisphosphate in the cytosol. CTP:Sedoheptulose 7-phosphate 1-phosphotransferase (EC 2.7.1.11), encoded by BCPNCO_02825.
- UTP + Sedoheptulose7-phosphate => H+ + UDP + Sedoheptulose 1,7-bisphosphate in the cytosol. UTP:Sedoheptulose 7-phosphate 1-phosphotransferase (EC 2.7.1.11), encoded by BCPNCO_02825.
- ITP + Sedoheptulose7-phosphate => H+ + IDP + Sedoheptulose 1,7-bisphosphate in the cytosol. ITP:Sedoheptulose 7-phosphate 1-phosphotransferase (EC 2.7.1.11), encoded by BCPNCO_02825.
- D-glucose-6-phosphate <=> beta-D-Glucose 6-phosphate in the cytosol. alpha-D-Glucose 6-phosphate ketol-isomerase (EC 5.3.1.9), encoded by BCPNCO_13750.
- ATP + D-Tagatose 6-phosphate => H+ + ADP + D-Tagatose 1,6-biphosphate in the cytosol. ATP:D-tagatose-6-phosphate 1-phosphotransferase (EC 2.7.1.11), encoded by BCPNCO_02825 or BCPNCO_15085. KEGG R03236; MetaNetX MNXR102509.
- CTP + D-Tagatose 6-phosphate => H+ + CDP + D-Tagatose 1,6-biphosphate in the cytosol. CTP:D-Tagatose 6-phosphate 1-phosphotransferase (EC 2.7.1.11), encoded by BCPNCO_02825. KEGG R03237; MetaNetX MNXR108039.
- UTP + D-Tagatose 6-phosphate => H+ + UDP + D-Tagatose 1,6-biphosphate in the cytosol. UTP:D-Tagatose 6-phosphate 1-phosphotransferase (EC 2.7.1.11), encoded by BCPNCO_02825. KEGG R03238; MetaNetX MNXR108040.
- ITP + D-Tagatose 6-phosphate => H+ + IDP + D-Tagatose 1,6-biphosphate in the cytosol. ITP:D-Tagatose 6-phosphate 1-phosphotransferase (EC 2.7.1.11), encoded by BCPNCO_02825. KEGG R03239; MetaNetX MNXR108041.
- 6-O-phosphonato-alpha-D-glucopyranose <=> 6-O-phosphonato-beta-D-fructofuranose in the cytosol. alpha-D-Glucose 6-phosphate ketol-isomerase (EC 5.3.1.9), encoded by BCPNCO_13750.
- CTP + 6-O-phosphonato-beta-D-fructofuranose => H+ + CDP + 1,6-di-O-phosphonato-beta-D-fructofuranose in the cytosol. CTP:D-fructose-6-phosphate 1-phosphotransferase (EC 2.7.1.11), encoded by BCPNCO_02825.
- UTP + 6-O-phosphonato-beta-D-fructofuranose => H+ + UDP + 1,6-di-O-phosphonato-beta-D-fructofuranose in the cytosol. UTP:D-fructose-6-phosphate 1-phosphotransferase (EC 2.7.1.11), encoded by BCPNCO_02825.
- ITP + 6-O-phosphonato-beta-D-fructofuranose => H+ + IDP + 1,6-di-O-phosphonato-beta-D-fructofuranose in the cytosol. ITP:D-fructose-6-phosphate 1-phosphotransferase (EC 2.7.1.11), encoded by BCPNCO_02825.
- ATP + 6-O-phosphonato-beta-D-fructofuranose => H+ + ADP + 1,6-di-O-phosphonato-beta-D-fructofuranose in the cytosol. ATP:D-fructose-6-phosphate 1-phosphotransferase (EC 2.7.1.11), encoded by BCPNCO_02825.

Subsystem: 1,3-propanediol biosynthesis (engineered)